A KEGG organism pathway
Organism: Massilia sp. YMA4 (Prokaryotes > Bacteria > Betaproteobacteria > Massilia)
The steps and any description are KEGG's general ones. This genome's genes are matched to them by orthology.

Reaction sequence 1
1. L-Aspartate => 4-Phospho-L-aspartate. ATP + L-Aspartate <=> ADP + 4-Phospho-L-aspartate (R00480, EC 2.7.2.4). Catalysed by aspartate kinase: DPH57_09650.
2. 4-Phospho-L-aspartate => L-Aspartate 4-semialdehyde. L-Aspartate 4-semialdehyde + Orthophosphate + NADP+ <=> 4-Phospho-L-aspartate + NADPH + H+ (R02291, EC 1.2.1.11). Catalysed by aspartate-semialdehyde dehydrogenase: asd (DPH57_00270).
3. L-Aspartate 4-semialdehyde <=> L-Homoserine. L-Homoserine + NAD+ <=> L-Aspartate 4-semialdehyde + NADH + H+ (R01773, EC 1.1.1.3). Catalysed by homoserine dehydrogenase: DPH57_00505. Alternatively: L-Homoserine + NADP+ <=> L-Aspartate 4-semialdehyde + NADPH + H+ (R01775, EC 1.1.1.3). Catalysed by homoserine dehydrogenase: DPH57_00505.
4. L-Homoserine => O-Phospho-L-homoserine. ATP + L-Homoserine <=> ADP + O-Phospho-L-homoserine (R01771, EC 2.7.1.39). Catalysed by homoserine kinase type II: DPH57_15410.
5. O-Phospho-L-homoserine => L-Threonine. O-Phospho-L-homoserine + H2O <=> L-Threonine + Orthophosphate (R01466, EC 4.2.3.1). Catalysed by threonine synthase: thrC (DPH57_04875), DPH57_06020.

Reaction sequence 2
1. 3-Phospho-D-glycerate <=> 3-Phosphonooxypyruvate. 3-Phospho-D-glycerate + NAD+ <=> 3-Phosphonooxypyruvate + NADH + H+ (R01513, EC 1.1.1.95). Catalysed by D-3-phosphoglycerate dehydrogenase / 2-oxoglutarate reductase: DPH57_21255.
2. 3-Phosphonooxypyruvate <=> O-Phospho-L-serine. O-Phospho-L-serine + 2-Oxoglutarate <=> 3-Phosphonooxypyruvate + L-Glutamate (R04173, EC 2.6.1.52). Catalysed by phosphoserine aminotransferase: DPH57_12730.
3. O-Phospho-L-serine => L-Serine. O-Phospho-L-serine + H2O <=> L-Serine + Orthophosphate (R00582, EC 3.1.3.3). Catalysed by phosphoserine phosphatase: serB (DPH57_07445).

Reaction sequence 3
1. Glycine + Lipoylprotein <=> [Protein]-S8-aminomethyldihydrolipoyllysine + CO2 (R03425, EC 1.4.4.2). Catalysed by glycine cleavage system P protein (glycine dehydrogenase): gcvP (DPH57_04240).
2. [Protein]-S8-aminomethyldihydrolipoyllysine + Tetrahydrofolate <=> Dihydrolipoylprotein + 5,10-Methylenetetrahydrofolate + Ammonia (R04125, EC 2.1.2.10). Catalysed by glycine cleavage system T protein (aminomethyltransferase): gcvT (DPH57_04250).
3. Dihydrolipoylprotein => Lipoylprotein. Dihydrolipoylprotein + NAD+ <=> Lipoylprotein + NADH + H+ (R03815, EC 1.8.1.4). Catalysed by dihydrolipoyl dehydrogenase: lpdA (DPH57_00865), DPH57_21085.
4. From the substrate of step 2: Glycine + Tetrahydrofolate => Ammonia + 5,10-Methylenetetrahydrofolate. Glycine + Tetrahydrofolate + NAD+ <=> 5,10-Methylenetetrahydrofolate + Ammonia + CO2 + NADH + H+ (R01221, EC 1.4.1.27). Catalysed by glycine cleavage system P protein (glycine dehydrogenase): gcvP; dihydrolipoyl dehydrogenase: lpdA, DPH57_21085; glycine cleavage system T protein (aminomethyltransferase): gcvT; glycine cleavage system H protein: gcvH (DPH57_04245).

Reaction sequence 4
1. L-Serine + L-Homocysteine => L-Cystathionine. L-Serine + L-Homocysteine <=> L-Cystathionine + H2O (R01290, EC 4.2.1.22). Catalysed by cystathionine beta-synthase: DPH57_04980, DPH57_07910.
2. L-Cystathionine <=> L-Cysteine. L-Cystathionine + H2O <=> L-Cysteine + Ammonia + 2-Oxobutanoate (R01001, EC 4.4.1.1). Catalysed by cystathionine gamma-lyase: DPH57_07915.

Further reactions
* L-Aspartate 4-semialdehyde => L-2,4-Diaminobutanoate. L-Glutamate + L-Aspartate 4-semialdehyde <=> 2-Oxoglutarate + L-2,4-Diaminobutanoate (R06977, EC 2.6.1.76). Catalysed by diaminobutyrate-2-oxoglutarate transaminase: DPH57_09155.
* Glycine <=> L-Serine. 5,10-Methylenetetrahydrofolate + Glycine + H2O <=> Tetrahydrofolate + L-Serine (R00945, EC 2.1.2.1). Catalysed by glycine hydroxymethyltransferase: glyA (DPH57_04855), glyA (DPH57_11480).
* L-Serine => Pyruvate. L-Serine <=> Pyruvate + Ammonia (R00220, EC 4.3.1.17, 4.3.1.19). Catalysed by L-serine dehydratase: DPH57_06015; threonine dehydratase: ilvA (DPH57_23320).
* L-Threonine <=> Glycine. L-Threonine <=> Glycine + Acetaldehyde (R00751, EC 4.1.2.48). Catalysed by threonine aldolase: DPH57_01345.
* Glycine <=> L-2-Amino-3-oxobutanoic acid. Acetyl-CoA + Glycine <=> CoA + L-2-Amino-3-oxobutanoic acid (R00371, EC 2.3.1.29). Catalysed by glycine C-acetyltransferase: kbl (DPH57_06005).
* Aminoacetone => Methylglyoxal. Aminoacetone + H2O + Oxygen <=> Methylglyoxal + Ammonia + Hydrogen peroxide (R02529, EC 1.4.3.4). Catalysed by monoamine oxidase: DPH57_23690.
* Glycine <=> Glyoxylate. Glycine + 2-Oxoglutarate <=> Glyoxylate + L-Glutamate (R00372, EC 2.6.1.44). Catalysed by alanine-glyoxylate transaminase / serine-glyoxylate transaminase / serine-pyruvate transaminase: DPH57_10870.
* Glycine <=> L-Allothreonine. L-Allothreonine <=> Glycine + Acetaldehyde (R06171, EC 4.1.2.48). Catalysed by threonine aldolase: DPH57_01345.
* L-Allothreonine => L-2-Amino-3-oxobutanoic acid. L-Allothreonine + NADP+ <=> L-2-Amino-3-oxobutanoic acid + NADPH + H+ (R10851, EC 1.1.1.381). Catalysed by 3-hydroxy acid dehydrogenase / malonic semialdehyde reductase: DPH57_11485.
* L-Threonine => 2-Oxobutanoate. L-Threonine <=> 2-Oxobutanoate + Ammonia (R00996, EC 4.3.1.19). Catalysed by threonine dehydratase: ilvA.
* L-Serine <=> Hydroxypyruvate. L-Serine + Pyruvate <=> Hydroxypyruvate + L-Alanine (R00585, EC 2.6.1.51). Catalysed by alanine-glyoxylate transaminase / serine-glyoxylate transaminase / serine-pyruvate transaminase: DPH57_10870.
* L-Serine <=> Glycine. L-Serine + Glyoxylate <=> Hydroxypyruvate + Glycine (R00588, EC 2.6.1.45). Catalysed by alanine-glyoxylate transaminase / serine-glyoxylate transaminase / serine-pyruvate transaminase: DPH57_10870.
* L-Serine <=> D-Serine (R00589, EC 5.1.1.10). Catalysed by amino-acid racemase: DPH57_12065.
* L-Serine => L-Cysteine. L-Serine + Hydrogen sulfide <=> L-Cysteine + H2O (R00891, EC 4.2.1.22). Catalysed by cystathionine beta-synthase: DPH57_04980, DPH57_07910.
* L-Serine => Phosphatidylserine. CDP-diacylglycerol + L-Serine <=> CMP + Phosphatidylserine (R01800, EC 2.7.8.8). Catalysed by CDP-diacylglycerol---serine O-phosphatidyltransferase: pssA (DPH57_01425), pssA (DPH57_21705).
* L-Serine => L-Tryptophan. L-Serine + Indoleglycerol phosphate <=> L-Tryptophan + D-Glyceraldehyde 3-phosphate + H2O (R02722, EC 4.2.1.20). Catalysed by tryptophan synthase alpha chain: DPH57_00300; tryptophan synthase beta chain: trpB (DPH57_00295).
* D-Glycerate <=> Hydroxypyruvate. D-Glycerate + NAD+ <=> Hydroxypyruvate + NADH + H+ (R01388, EC 1.1.1.29, 1.1.1.81). Catalysed by glycerate dehydrogenase: DPH57_08730; glyoxylate/hydroxypyruvate reductase: DPH57_20640.
* D-Glycerate <=> Hydroxypyruvate. D-Glycerate + NADP+ <=> Hydroxypyruvate + NADPH + H+ (R01392, EC 1.1.1.79, 1.1.1.81). Catalysed by glyoxylate/hydroxypyruvate reductase: DPH57_20640.
* D-Glycerate => 2-Phospho-D-glycerate. D-Glycerate + ATP <=> 2-Phospho-D-glycerate + ADP (R08572, EC 2.7.1.165). Catalysed by glycerate 2-kinase: DPH57_27045.
* 2-Phospho-D-glycerate <=> 3-Phospho-D-glycerate (R01518, EC 5.4.2.11). Catalysed by 2,3-bisphosphoglycerate-dependent phosphoglycerate mutase: DPH57_22100; 2,3-bisphosphoglycerate-dependent phosphoglycerate mutase: DPH57_15555.

Compounds on the reference map, across all species
CO2; Ammonia; Pyruvate; Glycine; Glyoxylate; L-Aspartate; L-Serine; L-Tryptophan; L-Cysteine; Tetrahydrofolate; 2-Oxobutanoate; Choline; 5,10-Methylenetetrahydrofolate; Hydroxypyruvate; L-Threonine; 3-Phospho-D-glycerate; Sarcosine; D-Glycerate; L-Homoserine; Creatine; 5-Aminolevulinate; L-Aspartate 4-semialdehyde; Methylglyoxal; Betaine aldehyde; Guanidinoacetate; 2-Phospho-D-glycerate; Betaine; D-Serine; 1,3-Diaminopropane; O-Phospho-L-serine; N,N-Dimethylglycine; O-Phospho-L-homoserine; [Protein]-S8-aminomethyldihydrolipoyllysine; Aminoacetone; Lipoylprotein; L-Cystathionine; Phosphatidylserine; Dihydrolipoylprotein; 4-Phospho-L-aspartate; (R)-1-Aminopropan-2-ol; 3-Phosphonooxypyruvate; L-2,4-Diaminobutanoate; L-2-Amino-3-oxobutanoic acid; L-Allothreonine; Ectoine; N(gamma)-Acetyldiaminobutyrate; 5-Hydroxyectoine; N(alpha)-Acetyl-L-2,4-diaminobutyrate

This pathway is Glycine, serine and threonine metabolism - Massilia sp. YMA4.
KEGG pathway masy00260
Class: Metabolism > Amino acid metabolism

Serine is derived from 3-phospho-D-glycerate, an intermediate of glycolysis, and glycine is derived from serine. Threonine is an essential amino acid, which animals cannot synthesize. In bacteria and plants, threonine is derived from aspartate.

Modules complete in this genome
* Serine biosynthesis, glycerate-3P => serine (M00020)
* Cysteine biosynthesis, homocysteine + serine => cysteine (M00338)
* Threonine biosynthesis, aspartate => homoserine => threonine (M00018)
* Glycine cleavage system (M00621)

Related pathways
* Glycolysis / Gluconeogenesis; Citrate cycle (TCA cycle); Purine metabolism; Alanine, aspartate and glutamate metabolism; Cysteine and methionine metabolism; Valine, leucine and isoleucine biosynthesis; Lysine biosynthesis; Arginine and proline metabolism; Cyanoamino acid metabolism; D-Amino acid metabolism; Glycerophospholipid metabolism; Sphingolipid metabolism; Pyruvate metabolism; Glyoxylate and dicarboxylate metabolism; Propanoate metabolism; Methane metabolism; Porphyrin metabolism; Sulfur metabolism
